One subsystem of GCF_020709465.1 (pascalaldo/bigg_models_data), a genome-scale metabolic model of an organism or community that the file does not name: 4 reactions.
The model file names no subsystems; reactions are grouped by the subsystem or pathway that their identifiers have in BiGG, VMH, KEGG or MetaCyc, so a group may be only a fragment of its pathway.

- 3 Hydroxy 4Z decenic acid + ATP + CoA → 3 Hydroxy 4Z decenoyl CoA + AMP + Diphosphate in the cytosol. R 3 Hydroxyacid Acyl CoA Synthetase  C101, no gene assigned.
- 3 Hydroxy 4Z decenoyl CoA ⇌ 2 trans 4 cis decadienoyl CoA + H2O in the cytosol. 3 hydroxyacyl Coa dehydratase   R  3 hydroxy  4Z  decenyl CoA, no gene assigned.
- 3-Oxododecanoyl-CoA + H+ + NADPH ⇌ (R)-3-Hydroxydodecanoyl-CoA + NADP+ in the cytosol. R  Hydroxyacyl CoANADP oxidoreductase, no gene assigned.
- (R)-3-Hydroxydodecanoyl-CoA + H2O → 3 Hydroxydodecanoic acid + CoA + H+ in the cytosol. R hydroxy acyl CoA thioesterase  C120, no gene assigned.

Subsystem: PHAs Metabolism